Model Exported from COBRA Toolbox (emilpaulitz/PCM): MetaCyc:GDP-alpha-D-glucose biosynthesis
Organism: an organism or community that the file does not name
4 reactions and 1 gene.

1. Phosphoglucomutase, EC 5.4.2.2
   beta-D-glucose 6-phosphate + 0.0396092 prot_G01426 -> Glucose 1-phosphate  (chloroplast)
   Genes: ATBur_0_5G50720
   KEGG R08639; MetaNetX MNXR145962

2. Phosphoglucomutase (reversible), EC 5.4.2.2
   Glucose 1-phosphate + 0.116774 prot_G01426 -> beta-D-glucose 6-phosphate  (chloroplast)
   Genes: ATBur_0_5G50720
   KEGG R08639; MetaNetX MNXR145962

3. alpha-D-glucose 1,6-phosphomutase, EC 5.4.2.2
   2 H+, proton + Glucose 1-phosphate + 0.116774 prot_G01426 -> D-Glucose 6-phosphate  (chloroplast)
   Genes: ATBur_0_5G50720
   KEGG R08639; MetaNetX MNXR145962

4. alpha-D-glucose 1,6-phosphomutase (reversible), EC 5.4.2.2
   D-Glucose 6-phosphate + 0.0396092 prot_G01426 -> 2 H+, proton + Glucose 1-phosphate  (chloroplast)
   Genes: ATBur_0_5G50720
   KEGG R08639; MetaNetX MNXR145962